# Nucleotide metabolism - Bifidobacterium animalis RH
KEGG pathway banm01232
Organism: Bifidobacterium animalis RH (Prokaryotes > Bacteria > Actinomycetota > Bifidobacterium)
Genes are placed on KEGG's reference pathway by orthology. The organism may not use every step.
Class: Pathway map

[Guanine ribonucleotide biosynthesis, IMP => GDP,GTP (module M00050, partly present)]
1. IMP => Xanthosine 5'-phosphate. IMP + NAD+ + H2O <=> Xanthosine 5'-phosphate + NADH + H+ (R01130, EC 1.1.1.205). Catalysed by IMP dehydrogenase: EN10_02690, EN10_03905.
2. Xanthosine 5'-phosphate => GMP. ATP + Xanthosine 5'-phosphate + Ammonia <=> AMP + Diphosphate + GMP (R01230, EC 6.3.5.2). Catalysed by GMP synthase (glutamine-hydrolysing): guaA (EN10_04920). Alternatively: ATP + Xanthosine 5'-phosphate + L-Glutamine + H2O <=> AMP + Diphosphate + GMP + L-Glutamate (R01231, EC 6.3.5.2). Catalysed by GMP synthase (glutamine-hydrolysing): guaA.
3. GMP <=> GDP. ATP + GMP <=> ADP + GDP (R00332, EC 2.7.4.8). Catalysed by guanylate kinase: EN10_03200.
4. GDP <=> GTP. Reaction R00330. No gene is listed for this step.

[Deoxyribonucleotide biosynthesis, ADP/GDP/CDP/UDP => dATP/dGTP/dCTP/dUTP (module M00053, partly present)]
1. ADP => dADP. dADP + Thioredoxin disulfide + H2O <=> Thioredoxin + ADP (R02017, EC 1.17.4.1). Catalysed by ribonucleoside-diphosphate reductase alpha chain: EN10_01660; ribonucleoside-diphosphate reductase beta chain: EN10_01655.
2. dADP <=> dATP. Reaction R01137. No gene is listed for this step.
3. New starting compound: GDP => dGDP. dGDP + Thioredoxin disulfide + H2O <=> GDP + Thioredoxin (R02019, EC 1.17.4.1). Catalysed by ribonucleoside-diphosphate reductase alpha chain: EN10_01660; ribonucleoside-diphosphate reductase beta chain: EN10_01655.
4. dGDP <=> dGTP. Reaction R01857. No gene is listed for this step.
5. New starting compound: CDP => dCDP. dCDP + Thioredoxin disulfide + H2O <=> Thioredoxin + CDP (R02024, EC 1.17.4.1). Catalysed by ribonucleoside-diphosphate reductase alpha chain: EN10_01660; ribonucleoside-diphosphate reductase beta chain: EN10_01655.
6. dCDP <=> dCTP. Reaction R02326. No gene is listed for this step.
7. New starting compound: UDP <=> dUDP. dUDP + Thioredoxin disulfide + H2O <=> Thioredoxin + UDP (R02018, EC 1.17.4.1). Catalysed by ribonucleoside-diphosphate reductase alpha chain: EN10_01660; ribonucleoside-diphosphate reductase beta chain: EN10_01655.
8. dUDP <=> dUTP. Reaction R02331. No gene is listed for this step.

[Pyrimidine deoxyribonucleotide biosynthesis, UDP => dTTP (module M00938, partly present)]
1. UDP <=> dUDP. Reaction R02018 (EN10_01660, EN10_01655), as in step 7 of module M00053.
2. dUDP <=> dUTP. Reaction R02331. No gene is listed for this step.
3. dUTP => dUMP. dUTP + H2O <=> dUMP + Diphosphate (R02100, EC 3.6.1.23). Catalysed by dUTP diphosphatase: EN10_05530.
4. dUMP => dTMP. dUMP + 5,10-Methylenetetrahydrofolate <=> Dihydrofolate + dTMP (R02101, EC 2.1.1.45). Catalysed by thymidylate synthase: EN10_02330.
5. dTMP => dTDP. ATP + dTMP <=> ADP + dTDP (R02094, EC 2.7.4.9). Catalysed by dTMP kinase: EN10_01135.
6. dTDP <=> dTTP. Reaction R02093. No gene is listed for this step.

[Adenine ribonucleotide degradation, AMP => Urate (module M00958, partly present)]
1. AMP => IMP. Reaction R00181. No gene is listed for this step.
2. IMP => Inosine. IMP + H2O <=> Inosine + Orthophosphate (R01126, EC 3.1.3.5). Catalysed by 5'-nucleotidase: EN10_02365.
3. From the substrate of step 1: AMP => Adenosine. AMP + H2O <=> Adenosine + Orthophosphate (R00183, EC 3.1.3.5). Catalysed by 5'-nucleotidase: EN10_02365.
4. Adenosine => Inosine. Adenosine + H2O <=> Inosine + Ammonia (R01560, EC 3.5.4.4). Catalysed by purine-nucleoside/S-methyl-5'-thioadenosine phosphorylase / adenosine deaminase: EN10_01685.
5. Inosine <=> Hypoxanthine. Inosine + Orthophosphate <=> Hypoxanthine + alpha-D-Ribose 1-phosphate (R01863, EC 2.4.2.1). Catalysed by purine-nucleoside/S-methyl-5'-thioadenosine phosphorylase / adenosine deaminase: EN10_01685.
6. Hypoxanthine => Xanthine. Reaction R01768 or R01769. No gene is listed for this step.
7. Xanthine => Urate. Reaction R02103 or R02107. No gene is listed for this step.

[Adenine ribonucleotide biosynthesis, IMP => ADP,ATP (module M00049, partly present)]
1. IMP => N6-(1,2-Dicarboxyethyl)-AMP. GTP + IMP + L-Aspartate <=> GDP + Orthophosphate + N6-(1,2-Dicarboxyethyl)-AMP (R01135, EC 6.3.4.4). Catalysed by adenylosuccinate synthase: EN10_00660.
2. N6-(1,2-Dicarboxyethyl)-AMP => AMP. N6-(1,2-Dicarboxyethyl)-AMP <=> Fumarate + AMP (R01083, EC 4.3.2.2). Catalysed by adenylosuccinate lyase: EN10_03280.
3. AMP <=> ADP. ATP + AMP <=> 2 ADP (R00127, EC 2.7.4.3). Catalysed by adenylate kinase: EN10_02045.
4. ADP <=> ATP. Reaction R00331. No gene is listed for this step.

[Pyrimidine ribonucleotide biosynthesis, UMP => UDP/UTP,CDP/CTP (module M00052, partly present)]
1. UMP <=> UDP. ATP + UMP <=> ADP + UDP (R00158, EC 2.7.4.22). Catalysed by uridylate kinase: EN10_03935.
2. UDP <=> UTP. Reaction R00156. No gene is listed for this step.
3. UTP => CTP. ATP + UTP + Ammonia <=> ADP + Orthophosphate + CTP (R00571, EC 6.3.4.2). Catalysed by CTP synthase: EN10_04675. Alternatively: ATP + UTP + L-Glutamine + H2O <=> ADP + Orthophosphate + CTP + L-Glutamate (R00573, EC 6.3.4.2). Catalysed by CTP synthase: EN10_04675.
4. CTP <=> CDP. Reaction R00570. No gene is listed for this step.

[Guanine ribonucleotide degradation, GMP => Urate (module M00959, partly present)]
1. GMP => Guanosine. GMP + H2O <=> Guanosine + Orthophosphate (R01227, EC 3.1.3.5). Catalysed by 5'-nucleotidase: EN10_02365.
2. Guanosine <=> Guanine. Guanosine + Orthophosphate <=> Guanine + alpha-D-Ribose 1-phosphate (R02147, EC 2.4.2.1). Catalysed by purine-nucleoside/S-methyl-5'-thioadenosine phosphorylase / adenosine deaminase: EN10_01685.
3. Guanine => Xanthine. Reaction R01676. No gene is listed for this step.
4. Xanthine => Urate. Reaction R02103 or R02107. No gene is listed for this step.

[Further reactions]
  Adenine <=> AMP. AMP + Diphosphate <=> Adenine + 5-Phospho-alpha-D-ribose 1-diphosphate (R00190, EC 2.4.2.7). Catalysed by adenine phosphoribosyltransferase: EN10_04145.
  Adenine => Hypoxanthine. Adenine + H2O <=> Hypoxanthine + Ammonia (R01244, EC 3.5.4.2). Catalysed by adenine deaminase: EN10_04870.
  Hypoxanthine => IMP. IMP + Diphosphate <=> Hypoxanthine + 5-Phospho-alpha-D-ribose 1-diphosphate (R01132, EC 2.4.2.8). Catalysed by hypoxanthine phosphoribosyltransferase: EN10_02540.
  dGMP => Deoxyguanosine. dGMP + H2O <=> Deoxyguanosine + Orthophosphate (R01968, EC 3.1.3.5). Catalysed by 5'-nucleotidase: EN10_02365.
  Guanine => GMP. GMP + Diphosphate <=> Guanine + 5-Phospho-alpha-D-ribose 1-diphosphate (R01229, EC 2.4.2.22, 2.4.2.8). Catalysed by hypoxanthine phosphoribosyltransferase: EN10_02540; xanthine phosphoribosyltransferase: EN10_04805.
  dGMP <=> dGDP. ATP + dGMP <=> ADP + dGDP (R02090, EC 2.7.4.8). Catalysed by guanylate kinase: EN10_03200.
  Uracil => UMP. UMP + Diphosphate <=> Uracil + 5-Phospho-alpha-D-ribose 1-diphosphate (R00966, EC 2.4.2.9). Catalysed by uracil phosphoribosyltransferase: EN10_01025.
  UMP => Uridine. UMP + H2O <=> Uridine + Orthophosphate (R00963, EC 3.1.3.5). Catalysed by 5'-nucleotidase: EN10_02365.
  Uridine => Uracil. Uridine + H2O <=> Uracil + D-Ribose (R01080, EC 3.2.2.3). Catalysed by inosine/uridine nucleosidase: rihB (EN10_07275).
  CMP => Cytidine. CMP + H2O <=> Cytidine + Orthophosphate (R00511, EC 3.1.3.5). Catalysed by 5'-nucleotidase: EN10_02365.
  dUMP => dUDP. ATP + dUMP <=> ADP + dUDP (R02098, EC 2.7.4.9). Catalysed by dTMP kinase: EN10_01135.
  dUMP => Deoxyuridine. dUMP + H2O <=> Deoxyuridine + Orthophosphate (R02102, EC 3.1.3.5). Catalysed by 5'-nucleotidase: EN10_02365.
  dCMP => Deoxycytidine. dCMP + H2O <=> Deoxycytidine + Orthophosphate (R01664, EC 3.1.3.5). Catalysed by 5'-nucleotidase: EN10_02365.
  dCTP => dUTP. dCTP + H2O <=> dUTP + Ammonia (R02325, EC 3.5.4.13). Catalysed by dCTP deaminase: EN10_08105.
  dTMP => Thymidine. dTMP + H2O <=> Thymidine + Orthophosphate (R01569, EC 3.1.3.5). Catalysed by 5'-nucleotidase: EN10_02365.
  dTTP => dTMP. dTTP + H2O <=> dTMP + Diphosphate (R11323, EC 3.6.1.-). Catalysed by nucleoside triphosphate pyrophosphatase: EN10_07120.
  Inosine => Hypoxanthine. Inosine + H2O <=> Hypoxanthine + D-Ribose (R01770, EC 3.2.2.2). Catalysed by inosine/uridine nucleosidase: rihB.
  Adenosine <=> Adenine. Adenosine + Orthophosphate <=> Adenine + alpha-D-Ribose 1-phosphate (R01561, EC 2.4.2.1). Catalysed by purine-nucleoside/S-methyl-5'-thioadenosine phosphorylase / adenosine deaminase: EN10_01685.
  Xanthine => Xanthosine 5'-phosphate. Xanthosine 5'-phosphate + Diphosphate <=> Xanthine + 5-Phospho-alpha-D-ribose 1-diphosphate (R02142, EC 2.4.2.22, 2.4.2.8). Catalysed by hypoxanthine phosphoribosyltransferase: EN10_02540; xanthine phosphoribosyltransferase: EN10_04805.
  Xanthosine 5'-phosphate => Xanthosine. Xanthosine 5'-phosphate + H2O <=> Xanthosine + Orthophosphate (R02719, EC 3.1.3.5). Catalysed by 5'-nucleotidase: EN10_02365.
  ATP => dATP. ATP + Formate <=> dATP + CO2 + H2O (R11634, EC 1.1.98.6). Catalysed by ribonucleoside-triphosphate reductase (formate): EN10_06660.
  GTP => dGTP. GTP + Formate <=> dGTP + CO2 + H2O (R11633, EC 1.1.98.6). Catalysed by ribonucleoside-triphosphate reductase (formate): EN10_06660.
  UTP => UMP. UTP + H2O <=> UMP + Diphosphate (R00662, EC 3.6.1.-). Catalysed by nucleoside triphosphate pyrophosphatase: EN10_07120.
  UTP => dUTP. UTP + Formate <=> dUTP + CO2 + H2O (R11635, EC 1.1.98.6). Catalysed by ribonucleoside-triphosphate reductase (formate): EN10_06660.
  CTP => CMP. CTP + H2O <=> CMP + Diphosphate (R00515, EC 3.6.1.-). Catalysed by nucleoside triphosphate pyrophosphatase: EN10_07120.
  CTP => dCTP. CTP + Formate <=> dCTP + CO2 + H2O (R11636, EC 1.1.98.6). Catalysed by ribonucleoside-triphosphate reductase (formate): EN10_06660.
  XTP => Xanthosine 5'-phosphate. XTP + H2O <=> Xanthosine 5'-phosphate + Diphosphate (R02720, EC 3.6.1.66). Catalysed by XTP/dITP diphosphohydrolase: EN10_01460.
  dITP => 2'-Deoxyinosine 5'-phosphate. dITP + H2O <=> 2'-Deoxyinosine 5'-phosphate + Diphosphate (R03531, EC 3.6.1.66). Catalysed by XTP/dITP diphosphohydrolase: EN10_01460.
  2'-Deoxyinosine 5'-phosphate => Deoxyinosine. 2'-Deoxyinosine 5'-phosphate + H2O <=> Deoxyinosine + Orthophosphate (R12958, EC 3.1.3.5). Catalysed by 5'-nucleotidase: EN10_02365.
  dAMP <=> dADP. ATP + dAMP <=> ADP + dADP (R01547, EC 2.7.4.3). Catalysed by adenylate kinase: EN10_02045.
  dAMP => Deoxyadenosine. dAMP + H2O <=> Deoxyadenosine + Orthophosphate (R02088, EC 3.1.3.5). Catalysed by 5'-nucleotidase: EN10_02365.
